Pathway: Teichoic acid biosynthesis - Ralstonia solanacearum UY031
KEGG pathway rsy00552
Organism: Ralstonia solanacearum UY031 (Prokaryotes > Bacteria > Betaproteobacteria > Ralstonia)
Derived from the reference map by orthology, which does not show that the pathway is active here.
Only part of this genome's gene assignments is listed here.
Class: Metabolism > Glycan biosynthesis and metabolism

Teichoic acids (TAs) are a class of cell surface glycopolymers found in the cell wall of Gram-positive bacteria. They are anionic polymers consisting of glycerol phosphate (GroP) or ribitol phosphate (RboP) repeat units linked by phosphodiester bonds. There are two types of teichoic acids: wall teichoic acid (WTA), which is attached to peptidoglycan by a disaccharide linkage unit, and lipoteichoic acid (LTA), which is attached to the plasma membrane by the Glc-DAG anchor. The repat units of both WTA and LTA may further be modified by glycosyl residues and/or D-alanine esters, generating structural variations.

## Reactions
di-trans,poly-cis-Undecaprenyl diphosphate => di-trans,poly-cis-Undecaprenyl phosphate. di-trans,poly-cis-Undecaprenyl diphosphate + H2O <=> di-trans,poly-cis-Undecaprenyl phosphate + Orthophosphate (R05627, EC 3.6.1.27). Catalysed by undecaprenyl-diphosphatase: uppP_1 (RSUY_09180), uppP_2 (RSUY_47370); undecaprenyl-diphosphatase: ybjG (RSUY_03150).
